Biosynthesis of nucleotide sugars - Streptococcus lutetiensis
KEGG pathway slu01250
Organism: Streptococcus lutetiensis (Prokaryotes > Bacteria > Bacilli > Streptococcus)
Projected from a reference pathway through KEGG orthologs, so not all of it need apply to this organism.
Class: Pathway map

UDP-MurNAc biosynthesis, Fru-6P => UDP-MurNAc (module M00995, complete in this genome):
1. D-Fructose 6-phosphate => D-Glucosamine 6-phosphate. L-Glutamine + D-Fructose 6-phosphate <=> L-Glutamate + D-Glucosamine 6-phosphate (R00768, EC 2.6.1.16). Catalysed by glutamine---fructose-6-phosphate transaminase (isomerizing): KE3_0822.
2. D-Glucosamine 6-phosphate => alpha-D-Glucosamine 1-phosphate. alpha-D-Glucosamine 1-phosphate <=> D-Glucosamine 6-phosphate (R02060, EC 5.4.2.10). Catalysed by phosphoglucosamine mutase: KE3_1343.
3. alpha-D-Glucosamine 1-phosphate => N-Acetyl-alpha-D-glucosamine 1-phosphate. Acetyl-CoA + alpha-D-Glucosamine 1-phosphate <=> CoA + N-Acetyl-alpha-D-glucosamine 1-phosphate (R05332, EC 2.3.1.157). Catalysed by bifunctional UDP-N-acetylglucosamine pyrophosphorylase / glucosamine-1-phosphate N-acetyltransferase: KE3_1566.
4. N-Acetyl-alpha-D-glucosamine 1-phosphate => UDP-N-acetyl-alpha-D-glucosamine. UTP + N-Acetyl-alpha-D-glucosamine 1-phosphate <=> Diphosphate + UDP-N-acetyl-alpha-D-glucosamine (R00416, EC 2.7.7.23). Catalysed by bifunctional UDP-N-acetylglucosamine pyrophosphorylase / glucosamine-1-phosphate N-acetyltransferase: KE3_1566.
5. UDP-N-acetyl-alpha-D-glucosamine => UDP-N-acetyl-3-(1-carboxyvinyl)-D-glucosamine. Phosphoenolpyruvate + UDP-N-acetyl-alpha-D-glucosamine <=> UDP-N-acetyl-3-(1-carboxyvinyl)-D-glucosamine + Orthophosphate (R00660, EC 2.5.1.7). Catalysed by UDP-N-acetylglucosamine 1-carboxyvinyltransferase: KE3_0675, KE3_0693.
6. UDP-N-acetyl-3-(1-carboxyvinyl)-D-glucosamine => UDP-N-acetylmuramate. UDP-N-acetylmuramate + NAD+ <=> UDP-N-acetyl-3-(1-carboxyvinyl)-D-glucosamine + NADH + H+ (R03191, EC 1.3.1.98). Catalysed by UDP-N-acetylmuramate dehydrogenase: KE3_1129. Alternatively: UDP-N-acetylmuramate + NADP+ <=> UDP-N-acetyl-3-(1-carboxyvinyl)-D-glucosamine + NADPH + H+ (R03192, EC 1.3.1.98). Catalysed by UDP-N-acetylmuramate dehydrogenase: KE3_1129.

dTDP-L-Rha biosynthesis, Glc-1P => dTDP-L-Rha (module M00793, complete in this genome):
1. D-Glucose 1-phosphate => dTDP-glucose. dTTP + D-Glucose 1-phosphate <=> Diphosphate + dTDP-glucose (R02328, EC 2.7.7.24). Catalysed by glucose-1-phosphate thymidylyltransferase: KE3_0718.
2. dTDP-glucose => dTDP-4-oxo-6-deoxy-D-glucose. dTDP-glucose <=> dTDP-4-oxo-6-deoxy-D-glucose + H2O (R06513, EC 4.2.1.46). Catalysed by dTDP-glucose 4,6-dehydratase: KE3_0720.
3. dTDP-4-oxo-6-deoxy-D-glucose <=> dTDP-4-dehydro-beta-L-rhamnose (R06514, EC 5.1.3.13). Catalysed by dTDP-4-dehydrorhamnose 3,5-epimerase: KE3_0719, KE3_0779.
4. dTDP-4-dehydro-beta-L-rhamnose => dTDP-L-rhamnose. dTDP-L-rhamnose + NADP+ <=> dTDP-4-dehydro-beta-L-rhamnose + NADPH + H+ (R02777, EC 1.1.1.133). Catalysed by dTDP-4-dehydrorhamnose reductase: KE3_0791.

UDP-Glc biosynthesis, Glc => UDP-Glc (module M00549, complete in this genome):
1. alpha-D-Glucose => alpha-D-Glucose 6-phosphate. ATP + alpha-D-Glucose <=> ADP + alpha-D-Glucose 6-phosphate (R01786, EC 2.7.1.2). Catalysed by glucokinase: KE3_0547.
2. alpha-D-Glucose 6-phosphate => D-Glucose 1-phosphate. D-Glucose 1-phosphate <=> alpha-D-Glucose 6-phosphate (R00959, EC 5.4.2.2). Catalysed by phosphoglucomutase: KE3_1045.
3. D-Glucose 1-phosphate => UDP-glucose. UTP + D-Glucose 1-phosphate <=> Diphosphate + UDP-glucose (R00289, EC 2.7.7.9). Catalysed by UTP--glucose-1-phosphate uridylyltransferase: KE3_1896.

UDP-Gal biosynthesis, Gal => UDP-Gal (module M00554, complete in this genome):
1. alpha-D-Galactose => alpha-D-Galactose 1-phosphate. ATP + alpha-D-Galactose <=> ADP + alpha-D-Galactose 1-phosphate (R01092, EC 2.7.1.6). Catalysed by galactokinase: KE3_0153.
2. alpha-D-Galactose 1-phosphate => UDP-alpha-D-galactose. UDP-glucose + alpha-D-Galactose 1-phosphate <=> D-Glucose 1-phosphate + UDP-alpha-D-galactose (R00955, EC 2.7.7.12). Catalysed by UDPglucose--hexose-1-phosphate uridylyltransferase: KE3_0154.

UDP-GlcA/GalA biosynthesis, UDP-Glc => UDP-GlcA => UDP-GalA (module M00999, complete in this genome):
1. UDP-glucose => UDP-glucuronate. UDP-glucose + H2O + 2 NAD+ <=> UDP-glucuronate + 2 NADH + 2 H+ (R00286, EC 1.1.1.22). Catalysed by UDPglucose 6-dehydrogenase: KE3_0790.
2. UDP-glucuronate <=> UDP-D-galacturonate (R01385, EC 5.1.3.6). Catalysed by UDP-glucuronate 4-epimerase: KE3_0784.

UDP-Galf biosynthesis, UDP-Glc => UDP-Galf (module M01004, complete in this genome):
1. UDP-glucose <=> UDP-alpha-D-galactose (R00291, EC 5.1.3.2). Catalysed by UDP-glucose 4-epimerase: KE3_0155.
2. UDP-alpha-D-galactose <=> UDP-alpha-D-galactofuranose (R00505, EC 5.4.99.9). Catalysed by UDP-galactopyranose mutase: KE3_0787.

Further reactions:
- D-Fructose 6-phosphate <=> D-Mannose 6-phosphate. D-Mannose 6-phosphate <=> D-Fructose 6-phosphate (R00772, EC 5.3.1.8). Catalysed by mannose-6-phosphate isomerase: KE3_0117.
- alpha-D-Glucose 6-phosphate <=> D-Fructose 6-phosphate (R13199, EC 5.3.1.9). Catalysed by glucose-6-phosphate isomerase: KE3_1907.
- UDP-L-arabinose <=> UDP-L-arabinofuranose (R09009, EC 5.4.99.9). Catalysed by UDP-galactopyranose mutase: KE3_0787.
- D-Fructose => D-Fructose 6-phosphate. ATP + D-Fructose <=> ADP + D-Fructose 6-phosphate (R00760, EC 2.7.1.4). Catalysed by fructokinase: KE3_1743.

Modules complete in this genome:
- UDP-Glc biosynthesis, Glc => UDP-Glc (M00549)
- UDP-Gal biosynthesis, Gal => UDP-Gal (M00554)
- dTDP-L-Rha biosynthesis, Glc-1P => dTDP-L-Rha (M00793)
- UDP-GlcNAc biosynthesis, prokaryotes, Fru-6P => UDP-GlcNAc (M00909)
- UDP-MurNAc biosynthesis, Fru-6P => UDP-MurNAc (M00995)
- UDP-GlcA/GalA biosynthesis, UDP-Glc => UDP-GlcA => UDP-GalA (M00999)
- UDP-Galf biosynthesis, UDP-Glc => UDP-Galf (M01004)
